Thiamine metabolism in Pseudomonas fluorescens
Subsystem of Pseudomonas_fluorescens_SBW25_SEED_model (auz107/DS_Lab), a genome-scale metabolic model of Pseudomonas fluorescens. It holds 6 reactions and 5 genes.
The model file names no subsystems; reactions are grouped by the subsystem or pathway that their identifiers have in BiGG, VMH, KEGG or MetaCyc, so a group may be only a fragment of its pathway.

1. 1-Deoxy-D-xylulose-5-phosphate pyruvate-lyase (carboxylating) (rxn03909_c0), EC 2.2.1.7
   Glyceraldehyde3-phosphate + H+ + Pyruvate => 1-deoxy-D-xylulose5-phosphate + CO2  (cytosol_0)
   Genes: kb|g.392.peg.5826

2. glycine oxidase (rxn07295_c0), EC 1.4.3.19
   Glycine => 3 H+ + Iminoglycine  (cytosol_0)
   Genes: kb|g.392.peg.57

3. ATP:4-amino-5-hydroxymethyl-2-methylpyrimidine 5-phosphotransferase (rxn02484_c0), EC 2.7.1.49
   ATP + Toxopyrimidine <=> 4-Amino-5-phosphomethyl-2-methylpyrimidine + ADP  (cytosol_0)
   Genes: kb|g.392.peg.5046

4. ATP:4-amino-2-methyl-5-phosphomethylpyrimidine phosphotransferase (rxn03108_c0), EC 2.7.4.7
   ATP + 4-Amino-5-phosphomethyl-2-methylpyrimidine <=> 4-Amino-2-methyl-5-diphosphomethylpyrimidine + ADP  (cytosol_0)
   Genes: kb|g.392.peg.5046

5. 2-Methyl-4-amino-5-hydroxymethylpyrimidine-diphosphate:4-methyl-5- (rxn02305_c0), EC 2.5.1.3
   H+ + 4-Amino-2-methyl-5-diphosphomethylpyrimidine + 4-Methyl-5--2-phosphoethyl-thiazole <=> Thiamine phosphate + PPi  (cytosol_0)
   Genes: kb|g.392.peg.5828

6. ATP:thiamin-phosphate phosphotransferase (rxn00438_c0), EC 2.7.4.16
   Thiamine phosphate + ATP <=> ADP + TPP  (cytosol_0)
   Genes: kb|g.392.peg.5071